Squalene and cholesterol synthesis in Staphylococcus aureus M1044
Subsystem of AGORA2 Staphylococcus aureus M1044, a genome-scale metabolic model of Staphylococcus aureus M1044, version 2.01. It holds 5 reactions and 5 genes.

reaction | equation | compartment | EC | gene rule | PMID
HMGCOAS: Hydroxymethylglutaryl CoA synthase | CoA + H+ + Hydroxymethylglutaryl-CoA <=> Acetoacetyl-CoA + Acetyl-CoA + H2O | cytosol | 2.3.3.10 | WUU_RS07375 | -
MEVK1c: Mevalonate Kinase (ATP) Cytosol | ATP + (R)-mevalonate => (R)-5-phosphonatomevalonate(3-) + ADP + H+ | cytosol | - | WUU_RS10320 | -
PMEVKc: Phosphomevalonate Kinase, Cytosol | (R)-5-phosphonatomevalonate(3-) + ATP => (R)-5-Diphosphomevalonate + ADP | cytosol | - | WUU_RS10330 | -
DPMVDc: Diphosphomevalonate Decarboxylase, Cytosol | (R)-5-Diphosphomevalonate + ATP => ADP + CO2 + Isopentenyl diphosphate + phosphate | cytosol | - | WUU_RS10325 | -
IPDDI: Isopentenyl-Diphosphate D-Isomerase | Isopentenyl diphosphate <=> Dimethylallyl diphosphate | cytosol | 5.3.3.2 | WUU_RS06395 | -

Genes: WUU_RS10325, WUU_RS07375, WUU_RS06395, WUU_RS10320, WUU_RS10330